# Lysine biosynthesis - Nonlabens sp. MIC269
KEGG pathway nom00300
Organism: Nonlabens sp. MIC269 (Prokaryotes > Bacteria > Bacteroidota > Nonlabens)
Derived from the reference map by orthology, which does not show that the pathway is active here.
Class: Metabolism > Amino acid metabolism

[Lysine biosynthesis, DAP aminotransferase pathway, aspartate => lysine (module M00527, complete in this genome)]
1) L-Aspartate => 4-Phospho-L-aspartate. ATP + L-Aspartate <=> ADP + 4-Phospho-L-aspartate (R00480, EC 2.7.2.4). Catalysed by aspartate kinase: AAT17_02930, AAT17_06125.
2) 4-Phospho-L-aspartate => L-Aspartate 4-semialdehyde. L-Aspartate 4-semialdehyde + Orthophosphate + NADP+ <=> 4-Phospho-L-aspartate + NADPH + H+ (R02291, EC 1.2.1.11). Catalysed by aspartate-semialdehyde dehydrogenase: AAT17_06915.
3) L-Aspartate 4-semialdehyde => (2S,4S)-4-Hydroxy-2,3,4,5-tetrahydrodipicolinate. L-Aspartate 4-semialdehyde + Pyruvate <=> (2S,4S)-4-Hydroxy-2,3,4,5-tetrahydrodipicolinate + H2O (R10147, EC 4.3.3.7). Catalysed by 4-hydroxy-tetrahydrodipicolinate synthase: AAT17_11770.
4) (2S,4S)-4-Hydroxy-2,3,4,5-tetrahydrodipicolinate => 2,3,4,5-Tetrahydrodipicolinate. 2,3,4,5-Tetrahydrodipicolinate + NAD+ + H2O <=> (2S,4S)-4-Hydroxy-2,3,4,5-tetrahydrodipicolinate + NADH + H+ (R04198, EC 1.17.1.8). Catalysed by 4-hydroxy-tetrahydrodipicolinate reductase: AAT17_01335. Alternatively: 2,3,4,5-Tetrahydrodipicolinate + NADP+ + H2O <=> (2S,4S)-4-Hydroxy-2,3,4,5-tetrahydrodipicolinate + NADPH + H+ (R04199, EC 1.17.1.8). Catalysed by 4-hydroxy-tetrahydrodipicolinate reductase: AAT17_01335.
5) 2,3,4,5-Tetrahydrodipicolinate <=> LL-2,6-Diaminoheptanedioate. LL-2,6-Diaminoheptanedioate + 2-Oxoglutarate <=> 2,3,4,5-Tetrahydrodipicolinate + L-Glutamate + H2O (R07613, EC 2.6.1.83). Catalysed by LL-diaminopimelate aminotransferase: AAT17_09000.
6) LL-2,6-Diaminoheptanedioate <=> meso-2,6-Diaminoheptanedioate (R02735, EC 5.1.1.7). Catalysed by diaminopimelate epimerase: AAT17_00195.
7) meso-2,6-Diaminoheptanedioate => L-Lysine. meso-2,6-Diaminoheptanedioate <=> L-Lysine + CO2 (R00451, EC 4.1.1.20). Catalysed by diaminopimelate decarboxylase: AAT17_01305.

[Lysine biosynthesis, succinyl-DAP pathway, aspartate => lysine (module M00016, partly present)]
1) L-Aspartate => 4-Phospho-L-aspartate. Reaction R00480 (AAT17_02930, AAT17_06125), as in step 1 of module M00527.
2) 4-Phospho-L-aspartate => L-Aspartate 4-semialdehyde. Reaction R02291 (AAT17_06915), as in step 2 of module M00527.
3) L-Aspartate 4-semialdehyde => (2S,4S)-4-Hydroxy-2,3,4,5-tetrahydrodipicolinate. Reaction R10147 (AAT17_11770), as in step 3 of module M00527.
4) (2S,4S)-4-Hydroxy-2,3,4,5-tetrahydrodipicolinate => 2,3,4,5-Tetrahydrodipicolinate. Reaction R04198 (AAT17_01335), as in step 4 of module M00527. Alternatively: Reaction R04199 (AAT17_01335), as in step 4 of module M00527.
5) 2,3,4,5-Tetrahydrodipicolinate => N-Succinyl-2-L-amino-6-oxoheptanedioate. Succinyl-CoA + 2,3,4,5-Tetrahydrodipicolinate + H2O <=> CoA + N-Succinyl-2-L-amino-6-oxoheptanedioate (R04365, EC 2.3.1.117). Catalysed by 2,3,4,5-tetrahydropyridine-2,6-dicarboxylate N-succinyltransferase: AAT17_10135.
6) N-Succinyl-2-L-amino-6-oxoheptanedioate <=> N-Succinyl-LL-2,6-diaminoheptanedioate. N-Succinyl-LL-2,6-diaminoheptanedioate + 2-Oxoglutarate <=> N-Succinyl-2-L-amino-6-oxoheptanedioate + L-Glutamate (R04475, EC 2.6.1.17). Catalysed by acetylornithine/N-succinyldiaminopimelate aminotransferase: AAT17_01835.
7) N-Succinyl-LL-2,6-diaminoheptanedioate => LL-2,6-Diaminoheptanedioate. Reaction R02734. No gene is listed for this step.
8) LL-2,6-Diaminoheptanedioate <=> meso-2,6-Diaminoheptanedioate. Reaction R02735 (AAT17_00195), as in step 6 of module M00527.
9) meso-2,6-Diaminoheptanedioate => L-Lysine. Reaction R00451 (AAT17_01305), as in step 7 of module M00527.

[Further reactions]
* meso-2,6-Diaminoheptanedioate => UDP-N-acetylmuramoyl-L-alanyl-gamma-D-glutamyl-meso-2,6-diaminopimelate. ATP + UDP-N-acetylmuramoyl-L-alanyl-D-glutamate + meso-2,6-Diaminoheptanedioate <=> ADP + Orthophosphate + UDP-N-acetylmuramoyl-L-alanyl-gamma-D-glutamyl-meso-2,6-diaminopimelate (R02788, EC 6.3.2.13). Catalysed by UDP-N-acetylmuramoyl-L-alanyl-D-glutamate--2,6-diaminopimelate ligase: AAT17_04890.
* UDP-N-acetylmuramoyl-L-alanyl-gamma-D-glutamyl-meso-2,6-diaminopimelate => UDP-N-acetylmuramoyl-L-alanyl-D-glutamyl-6-carboxy-L-lysyl-D-alanyl-D-alanine. ATP + UDP-N-acetylmuramoyl-L-alanyl-gamma-D-glutamyl-meso-2,6-diaminopimelate + D-Alanyl-D-alanine <=> ADP + Orthophosphate + UDP-N-acetylmuramoyl-L-alanyl-D-glutamyl-6-carboxy-L-lysyl-D-alanyl-D-alanine (R04617, EC 6.3.2.10). Catalysed by UDP-N-acetylmuramoyl-tripeptide--D-alanyl-D-alanine ligase: AAT17_09230.
* L-Homoserine <=> L-Aspartate 4-semialdehyde. L-Homoserine + NAD+ <=> L-Aspartate 4-semialdehyde + NADH + H+ (R01773, EC 1.1.1.3). Catalysed by homoserine dehydrogenase: AAT17_05385.
* L-Homoserine <=> L-Aspartate 4-semialdehyde. L-Homoserine + NADP+ <=> L-Aspartate 4-semialdehyde + NADPH + H+ (R01775, EC 1.1.1.3). Catalysed by homoserine dehydrogenase: AAT17_05385.

[Modules complete in this genome]
* Lysine biosynthesis, DAP aminotransferase pathway, aspartate => lysine (M00527)
